Pathway: Biosynthesis of nucleotide sugars - Chlamydia abortus AB7
KEGG pathway cabo01250
Organism: Chlamydia abortus AB7 (Prokaryotes > Bacteria > Chlamydiota > Chlamydia)
The steps and any description are KEGG's general ones. This genome's genes are matched to them by orthology.
Class: Pathway map

UDP-MurNAc biosynthesis, Fru-6P => UDP-MurNAc (module M00995, complete in this genome)
1) D-Fructose 6-phosphate => D-Glucosamine 6-phosphate. L-Glutamine + D-Fructose 6-phosphate <=> L-Glutamate + D-Glucosamine 6-phosphate (R00768, EC 2.6.1.16). Catalysed by glutamine---fructose-6-phosphate transaminase (isomerizing): glmS (AB7_8411).
2) D-Glucosamine 6-phosphate => alpha-D-Glucosamine 1-phosphate. alpha-D-Glucosamine 1-phosphate <=> D-Glucosamine 6-phosphate (R02060, EC 5.4.2.10). Catalysed by phosphoglucosamine mutase: AB7_8421.
3) alpha-D-Glucosamine 1-phosphate => N-Acetyl-alpha-D-glucosamine 1-phosphate. Acetyl-CoA + alpha-D-Glucosamine 1-phosphate <=> CoA + N-Acetyl-alpha-D-glucosamine 1-phosphate (R05332, EC 2.3.1.157). Catalysed by bifunctional UDP-N-acetylglucosamine pyrophosphorylase / glucosamine-1-phosphate N-acetyltransferase: AB7_10761.
4) N-Acetyl-alpha-D-glucosamine 1-phosphate => UDP-N-acetyl-alpha-D-glucosamine. UTP + N-Acetyl-alpha-D-glucosamine 1-phosphate <=> Diphosphate + UDP-N-acetyl-alpha-D-glucosamine (R00416, EC 2.7.7.23). Catalysed by UDP-N-acetylglucosamine/UDP-N-acetylgalactosamine diphosphorylase: AB7_9701; bifunctional UDP-N-acetylglucosamine pyrophosphorylase / glucosamine-1-phosphate N-acetyltransferase: AB7_10761.
5) UDP-N-acetyl-alpha-D-glucosamine => UDP-N-acetyl-3-(1-carboxyvinyl)-D-glucosamine. Phosphoenolpyruvate + UDP-N-acetyl-alpha-D-glucosamine <=> UDP-N-acetyl-3-(1-carboxyvinyl)-D-glucosamine + Orthophosphate (R00660, EC 2.5.1.7). Catalysed by UDP-N-acetylglucosamine 1-carboxyvinyltransferase: AB7_1871.
6) UDP-N-acetyl-3-(1-carboxyvinyl)-D-glucosamine => UDP-N-acetylmuramate. UDP-N-acetylmuramate + NAD+ <=> UDP-N-acetyl-3-(1-carboxyvinyl)-D-glucosamine + NADH + H+ (R03191, EC 1.3.1.98). Catalysed by UDP-N-acetylmuramate dehydrogenase: AB7_8241. Alternatively: UDP-N-acetylmuramate + NADP+ <=> UDP-N-acetyl-3-(1-carboxyvinyl)-D-glucosamine + NADPH + H+ (R03192, EC 1.3.1.98). Catalysed by UDP-N-acetylmuramate dehydrogenase: AB7_8241.

CMP-KDO biosynthesis, ribulose-5P => CMP-KDO (module M00063, partly present)
1) D-Ribulose 5-phosphate => D-Arabinose 5-phosphate. D-Arabinose 5-phosphate <=> D-Ribulose 5-phosphate (R01530, EC 5.3.1.13). Catalysed by arabinose-5-phosphate isomerase: AB7_2421.
2) D-Arabinose 5-phosphate => 3-Deoxy-D-manno-octulosonate 8-phosphate. 3-Deoxy-D-manno-octulosonate 8-phosphate + Orthophosphate <=> Phosphoenolpyruvate + D-Arabinose 5-phosphate + H2O (R03254, EC 2.5.1.55). Catalysed by 2-dehydro-3-deoxyphosphooctonate aldolase (KDO 8-P synthase): kdsA (AB7_0221).
3) 3-Deoxy-D-manno-octulosonate 8-phosphate => 3-Deoxy-D-manno-octulosonate. Reaction R03350. No gene is listed for this step.
4) 3-Deoxy-D-manno-octulosonate => CMP-3-deoxy-D-manno-octulosonate. CTP + 3-Deoxy-D-manno-octulosonate <=> Diphosphate + CMP-3-deoxy-D-manno-octulosonate (R03351, EC 2.7.7.38). Catalysed by 3-deoxy-manno-octulosonate cytidylyltransferase (CMP-KDO synthetase): AB7_6351.

Further reactions
  D-Mannose 6-phosphate <=> D-Mannose 1-phosphate (R01818, EC 5.4.2.8). Catalysed by phosphomannomutase: AB7_3741.
  N-Acetyl-alpha-D-galactosamine 1-phosphate => UDP-N-acetyl-D-galactosamine. UTP + N-Acetyl-alpha-D-galactosamine 1-phosphate <=> Diphosphate + UDP-N-acetyl-D-galactosamine (R10183, EC 2.7.7.83). Catalysed by UDP-N-acetylglucosamine/UDP-N-acetylgalactosamine diphosphorylase: AB7_9701.
  D-Glucose 1-phosphate => ADP-glucose. ATP + D-Glucose 1-phosphate <=> Diphosphate + ADP-glucose (R00948, EC 2.7.7.27). Catalysed by glucose-1-phosphate adenylyltransferase: glgC (AB7_1461).
  alpha-D-Glucose 6-phosphate <=> D-Fructose 6-phosphate (R13199, EC 5.3.1.9). Catalysed by glucose-6-phosphate isomerase: pgi (AB7_7811).

Modules complete in this genome
  UDP-GlcNAc biosynthesis, prokaryotes, Fru-6P => UDP-GlcNAc (M00909)
  UDP-MurNAc biosynthesis, Fru-6P => UDP-MurNAc (M00995)
